One subsystem of 16bestgem Phaeodactylum tricornutum, a genome-scale metabolic model of Phaeodactylum tricornutum: 3 reactions and 6 genes.

1. dolichol phosphomannose-protein mannosyltransferase
   a dolichyl β-D-mannosyl phosphate + a [protein]-(L-serine/L-threonine) => a dolichyl phosphate + a 3-O-(α-D-mannosyl)-(Ser/Thr)-[protein] + H+  (cytosol)
   Genes: (PHATRDRAFT_19705) or (PHATRDRAFT_36016) or (PHATRDRAFT_15472) or (PHATRDRAFT_45980) or (PHATRDRAFT_8239)

2. dolichyl-phosphate mannosyltransferase
   GDP-α-D-mannose + a dolichyl phosphate => a dolichyl β-D-mannosyl phosphate + GDP  (cytosol)
   Genes: (PHATRDRAFT_19705) or (PHATRDRAFT_45980)

3. RXN-19399
   UDP-N-acetyl-α-D-glucosamine + a 3-O-(α-D-mannosyl)-(Ser/Thr)-[protein] => a 3-O-[N-acetyl-β-D-glucosaminyl-(1→4)-α-D-mannosyl)]-(Ser/Thr)-[protein] + UDP + H+  (cytosol)
   Genes: PHATRDRAFT_36289

Genes: PHATRDRAFT_19705, PHATRDRAFT_36016, PHATRDRAFT_15472, PHATRDRAFT_45980, PHATRDRAFT_8239, PHATRDRAFT_36289

Subsystem: protein O-mannosylation III (mammals, core M3)